AGORA2 Bifidobacterium mongoliense DSM 21395: Fatty acid synthesis
Organism: Bifidobacterium mongoliense DSM 21395
86 reactions and 7 genes.

- 3-Oxodecanoyl-[acyl-carrier protein] + H+ + NADPH <=> (R)-3-Hydroxydecanoyl-[acyl-carrier protein] + NADP+ in the cytosol. 3-oxoacyl-[acyl-carrier-protein] reductase (n-C10:0) (EC 1.1.1.100), encoded by g.239961.CDS.12 or g.239961.CDS.1129.
- 10-methyl-3-oxo-undecanoyl-ACP + H+ + NADPH <=> 10-methyl-3-hydroxy-undecanoyl-ACP + NADP+ in the cytosol. 10-methyl-3-oxo-undecanoyl-ACPNADP+ oxidoreductase (EC 1.1.1.100), encoded by g.239961.CDS.12 or g.239961.CDS.1129.
- 3-Oxododecanoyl-[acyl-carrier protein] + H+ + NADPH <=> (R)-3-Hydroxydodecanoyl-[acyl-carrier protein] + NADP+ in the cytosol. 3-oxoacyl-[acyl-carrier-protein] reductase (n-C12:0) (EC 1.1.1.100), encoded by g.239961.CDS.12 or g.239961.CDS.1129.
- 12-methyl-3-oxo-tridecanoyl-ACP + H+ + NADPH <=> 12-methyl-3-hydroxy-tridecanoyl-ACP + NADP+ in the cytosol. 12-methyl-3-oxo-tridecanoyl-ACPNADP+ oxidoreductase (EC 1.1.1.100), encoded by g.239961.CDS.1129 or g.239961.CDS.12.
- 3-Oxotetradecanoyl-[acyl-carrier protein] + H+ + NADPH <=> (R)-3-Hydroxytetradecanoyl-[acyl-carrier protein] + NADP+ in the cytosol. 3-oxoacyl-[acyl-carrier-protein] reductase (n-C14:0) (EC 1.1.1.100), encoded by g.239961.CDS.1129 or g.239961.CDS.12.
- 14-methyl-3-oxo-pentadecanoyl-ACP + H+ + NADPH <=> 14-methyl-3-hydroxy-pentadecanoyl-ACP + NADP+ in the cytosol. 14-methyl-3-oxo-pentadecanoyl-ACPNADP+ oxidoreductase (EC 1.1.1.100), encoded by g.239961.CDS.12 or g.239961.CDS.1129.
- 3-Oxohexadecanoyl-[acyl-carrier protein] + H+ + NADPH <=> R-3-hydroxypalmitoyl-[acyl-carrier protein] + NADP+ in the cytosol. 3-oxoacyl-[acyl-carrier-protein] reductase (n-C16:0) (EC 1.1.1.100), encoded by g.239961.CDS.1129 or g.239961.CDS.12.
- 3-Oxooctadecanoyl-[acyl-carrier protein] + H+ + NADPH <=> (R)-3-Hydroxyoctadecanoyl-[acyl-carrier protein] + NADP+ in the cytosol. 3-oxoacyl-[acyl-carrier-protein] reductase (n-C18:0) (EC 1.1.1.100), encoded by g.239961.CDS.1129 or g.239961.CDS.12.
- Acetoacetyl-ACP + H+ + NADPH <=> (3R)-3-Hydroxyacyl-[acyl-carrier protein] + NADP+ in the cytosol. 3-oxoacyl-[acyl-carrier-protein] reductase (n-C4:0) (EC 1.1.1.100), encoded by g.239961.CDS.1129 or g.239961.CDS.12.
- 4-methyl-3-oxo-pentanoyl-ACP + H+ + NADPH <=> 4-methyl-3-hydroxy-pentanoyl-ACP + NADP+ in the cytosol. 4-methyl-3-oxo-pentanoyl-ACPNADP+ oxidoreductase (EC 1.1.1.100), encoded by g.239961.CDS.12 or g.239961.CDS.1129.
- 3-Oxohexanoyl-[acyl-carrier protein] + H+ + NADPH <=> (R)-3-Hydroxyhexanoyl-[acyl-carrier protein] + NADP+ in the cytosol. 3-oxoacyl-[acyl-carrier-protein] reductase (n-C6:0) (EC 1.1.1.100), encoded by g.239961.CDS.1129 or g.239961.CDS.12.
- 6-methyl-3-oxo-heptanoyl-ACP + H+ + NADPH <=> 6-methyl-3-hydroxy-heptanoyl-ACP + NADP+ in the cytosol. 6-methyl-3-oxo-heptanoyl-ACPNADP+ oxidoreductase (EC 1.1.1.100), encoded by g.239961.CDS.1129 or g.239961.CDS.12.
- 3-Oxooctanoyl-[acyl-carrier protein] + H+ + NADPH <=> (R)-3-Hydroxyoctanoyl-[acyl-carrier protein] + NADP+ in the cytosol. 3-oxoacyl-[acyl-carrier-protein] reductase (n-C8:0) (EC 1.1.1.100), encoded by g.239961.CDS.1129 or g.239961.CDS.12.
- 8-methyl-3-oxo-nonanoyl-ACP + H+ + NADPH <=> 8-methyl-3-hydroxy-nonanoyl-ACP + NADP+ in the cytosol. 8-methyl-3-oxo-nonanoyl-ACPNADP+ oxidoreductase (EC 1.1.1.100), encoded by g.239961.CDS.1129 or g.239961.CDS.12.
- cis-dec-3-enoyl-[acyl-carrier protein] (n-C10:1) + H+ + Malonyl-[acyl-carrier protein] => 3-oxo-cis-dodec-5-enoyl-[acyl-carrier protein] + acyl carrier protein + CO2 in the cytosol. 3-oxoacyl-[acyl-carrier-protein] synthase (n-C12:1) (EC 2.3.1.41), no gene assigned.
- cis-dodec-5-enoyl-[acyl-carrier protein] (n-C12:1) + H+ + Malonyl-[acyl-carrier protein] => 3-oxo-cis-myristol-7-eoyl-[acyl-carrier protein] + acyl carrier protein + CO2 in the cytosol. 3-oxoacyl-[acyl-carrier-protein] synthase (n-C14:1) (EC 2.3.1.41), no gene assigned.
- H+ + Malonyl-[acyl-carrier protein] + cis-tetradec-7-enoyl-[acyl-carrier protein] (n-C14:1) => 3-oxo-cis-palm-9-eoyl-[acyl-carrier protein] + acyl carrier protein + CO2 in the cytosol. 3-oxoacyl-[acyl-carrier-protein] synthase (n-C16:1) (EC 2.3.1.41), no gene assigned.
- H+ + cis-hexadec-9-enoyl-[acyl-carrier protein] (n-C16:1) + Malonyl-[acyl-carrier protein] => 3-oxo-cis-vacc-11-enoyl-[acyl-carrier protein] + acyl carrier protein + CO2 in the cytosol. 3-oxoacyl-[acyl-carrier-protein] synthase (n-C18:1) (EC 2.3.1.41), no gene assigned.
- 3-methylbutanoyl-ACP,isovaleryl-ACP + H+ + Malonyl-[acyl-carrier protein] => 5-methyl-3-oxo-hexanoyl-ACP + acyl carrier protein + CO2 in the cytosol. 3-methylbutanoyl-ACPmalonyl-[acyl-carrier-protein] C-acyltransferase (decarboxylating) (EC 2.3.1.41), no gene assigned.
- 5-methyl-3-oxo-hexanoyl-ACP + H+ + NADPH <=> 5-methyl-3-hydroxy-hexanoyl-ACP + NADP+ in the cytosol. 5-methyl-3-oxo-hexanoyl-ACPNADP+ oxidoreductase (EC 1.1.1.100), encoded by g.239961.CDS.1129 or g.239961.CDS.12.
- 5-methyl-3-hydroxy-hexanoyl-ACP => 5-methyl-trans-hex-2-enoyl-ACP + H2O in the cytosol. 5-methyl-3-hydroxy-hexanoyl-ACP hydro-lyase (EC 4.2.1.59), no gene assigned.
- 5-methyl-trans-hex-2-enoyl-ACP + H+ + NADPH => 5-methyl-hexanoyl-ACP + NADP+ in the cytosol. 5mthex2eACP[c][e]:nad[c]P+ oxidoreductase (A-specific) (EC 1.3.1.10), no gene assigned.
- 5-methyl-hexanoyl-ACP + H+ + Malonyl-[acyl-carrier protein] => 7-methyl-3-oxo-octanoyl-ACP + acyl carrier protein + CO2 in the cytosol. 5-methyl-hexanoyl-ACPmalonyl-[acyl-carrier-protein] C-acyltransferase (decarboxylating) (EC 2.3.1.41), no gene assigned.
- 7-methyl-3-oxo-octanoyl-ACP + H+ + NADPH <=> 7-methyl-3-hydroxy-octanoyl-ACP + NADP+ in the cytosol. 7-methyl-3-oxo-octanoyl-ACPNADP+ oxidoreductase (EC 1.1.1.100), encoded by g.239961.CDS.12 or g.239961.CDS.1129.
- 7-methyl-3-hydroxy-octanoyl-ACP => 7-methyl-trans-oct-2-enoyl-ACP + H2O in the cytosol. 7-methyl-3-hydroxy-octanoyl-ACP hydro-lyase (EC 4.2.1.59), no gene assigned.
- 7-methyl-trans-oct-2-enoyl-ACP + H+ + NADPH => 7-methyl-octanoyl-ACP + NADP+ in the cytosol. 7mtoct2eACP[c][e]:nad[c]P+ oxidoreductase (A-specific) (EC 1.3.1.10), no gene assigned.
- 7-methyl-octanoyl-ACP + H+ + Malonyl-[acyl-carrier protein] => 9-methyl-3-oxo-decanoyl-ACP + acyl carrier protein + CO2 in the cytosol. 7-methyl-octanoyl-ACPmalonyl-[acyl-carrier-protein] C-acyltransferase (decarboxylating) (EC 2.3.1.41), no gene assigned.
- 9-methyl-3-oxo-decanoyl-ACP + H+ + NADPH <=> 9-methyl-3-hydroxy-decanoyl-ACP + NADP+ in the cytosol. 9-methyl-3-oxo-decanoyl-ACPNADP+ oxidoreductase (EC 1.1.1.100), encoded by g.239961.CDS.12 or g.239961.CDS.1129.
- 9-methyl-3-hydroxy-decanoyl-ACP => 9-methyl-trans-dec-2-enoyl-ACP + H2O in the cytosol. 9-methyl-3-hydroxy-decanoyl-ACP hydro-lyase (EC 4.2.1.59), no gene assigned.
- 9-methyl-trans-dec-2-enoyl-ACP + H+ + NADH => 9-methyl-decanoyl-ACP + NAD+ in the cytosol. 9-methyl-trans-dec-2-enoyl-ACPNAD+ oxidoreductase (A-specific) (EC 1.3.1.9), no gene assigned.
- 9-methyl-decanoyl-ACP + H+ + Malonyl-[acyl-carrier protein] => 11-methyl-3-oxo-dodecanoyl-ACP + acyl carrier protein + CO2 in the cytosol. 9-methyl-decanoyl-ACPmalonyl-[acyl-carrier-protein] C-acyltransferase (decarboxylating) (EC 2.3.1.41), no gene assigned.
- 11-methyl-3-oxo-dodecanoyl-ACP + H+ + NADPH <=> 11-methyl-3-hydroxy-dodecanoyl-ACP + NADP+ in the cytosol. 11-methyl-3-oxo-dodecanoyl-ACPNADP+ oxidoreductase (EC 1.1.1.100), encoded by g.239961.CDS.1129 or g.239961.CDS.12.
- 11-methyl-3-hydroxy-dodecanoyl-ACP => 11-methyl-trans-dodec-2-enoyl-ACP + H2O in the cytosol. 11-methyl-3-hydroxy-dodecanoyl-ACP hydro-lyase (EC 4.2.1.59), no gene assigned.
- 11-methyl-trans-dodec-2-enoyl-ACP + H+ + NADH => 11-methyl-dodecanoyl-ACP + NAD+ in the cytosol. 11-methyl-trans-dodec-2-enoyl-ACPNAD+ oxidoreductase (A-specific) (EC 1.3.1.9), no gene assigned.
- 11-methyl-dodecanoyl-ACP + H+ + Malonyl-[acyl-carrier protein] => 13-methyl-3-oxo-tetra-decanoyl-ACP + acyl carrier protein + CO2 in the cytosol. 11-methyl-dodecanoyl-ACPmalonyl-[acyl-carrier-protein] C-acyltransferase (decarboxylating) (EC 2.3.1.41), no gene assigned.
- 13-methyl-3-oxo-tetra-decanoyl-ACP + H+ + NADPH <=> 13-methyl-3-hydroxy-tetra-decanoyl-ACP + NADP+ in the cytosol. 13-methyl-3-oxo-tetra-decanoyl-ACPNADP+ oxidoreductase (EC 1.1.1.100), encoded by g.239961.CDS.12 or g.239961.CDS.1129.
- 13-methyl-3-hydroxy-tetra-decanoyl-ACP => 13-methyl-trans-tetra-dec-2-enoyl-ACP + H2O in the cytosol. 13-methyl-3-hydroxy-tetra-decanoyl-ACP hydro-lyase (EC 4.2.1.59), no gene assigned.
- 13-methyl-trans-tetra-dec-2-enoyl-ACP + H+ + NADH => 13-methyl-tetra-decanoyl-ACP + NAD+ in the cytosol. 13-methyl-trans-tetra-dec-2-enoyl-ACPNAD+ oxidoreductase (A-specific) (EC 1.3.1.9), no gene assigned.
- 13-methyl-tetra-decanoyl-ACP + H+ + Malonyl-[acyl-carrier protein] => 15-methyl-3-oxo-hexa-decanoyl-ACP + acyl carrier protein + CO2 in the cytosol. 13-methyl-tetra-decanoyl-ACPmalonyl-[acyl-carrier-protein] C-acyltransferase (decarboxylating) (EC 2.3.1.41), no gene assigned.
- 15-methyl-3-oxo-hexa-decanoyl-ACP + H+ + NADPH <=> 15-methyl-3-hydroxy-hexa-decanoyl-ACP + NADP+ in the cytosol. 15-methyl-3-oxo-hexa-decanoyl-ACPNADP+ oxidoreductase (EC 1.1.1.100), encoded by g.239961.CDS.12 or g.239961.CDS.1129.
- 15-methyl-3-hydroxy-hexa-decanoyl-ACP => 15-methyl-trans-hexa-dec-2-enoyl-ACP + H2O in the cytosol. 15-methyl-3-hydroxy-hexa-decanoyl-ACP hydro-lyase (EC 4.2.1.59), no gene assigned.
- 15-methyl-trans-hexa-dec-2-enoyl-ACP + H+ + NADPH => 15-methyl-hexa-decanoyl-ACP + NADP+ in the cytosol. 15mtpalm2eACP[c][e]:nad[c]P+ oxidoreductase (A-specific) (EC 1.3.1.10), no gene assigned.
- 2-methylbutanoyl-ACP,2-methylbutyryl-ACP + H+ + Malonyl-[acyl-carrier protein] => 4-methyl-3-oxo-hexanoyl-ACP + acyl carrier protein + CO2 in the cytosol. 4-methyl-3-oxo-hexanoyl-ACPmalonyl-[acyl-carrier-protein] C-acyltransferase (decarboxylating) (EC 2.3.1.41), no gene assigned.
- 4-methyl-3-oxo-hexanoyl-ACP + H+ + NADPH <=> 4-methyl-3-hydroxy-hexanoyl-ACP + NADP+ in the cytosol. 4-methyl-3-oxo-hexanoyl-ACPNADP+ oxidoreductase (EC 1.1.1.100), encoded by g.239961.CDS.1129 or g.239961.CDS.12.
- 4-methyl-3-hydroxy-hexanoyl-ACP => 4-methyl-trans-hex-2-enoyl-ACP + H2O in the cytosol. 4-methyl-3-hydroxy-hexanoyl-ACP hydro-lyase (EC 4.2.1.59), no gene assigned.
- 4-methyl-trans-hex-2-enoyl-ACP + H+ + NADPH => 4-methyl-hexanoyl-ACP + NADP+ in the cytosol. 4mthex2eACP[c][e]:nad[c]P+ oxidoreductase (A-specific) (EC 1.3.1.10), no gene assigned.
- 4-methyl-hexanoyl-ACP + H+ + Malonyl-[acyl-carrier protein] => 6-methyl-3-oxo-octanoyl-ACP + acyl carrier protein + CO2 in the cytosol. 4-methyl-hexanoyl-ACPmalonyl-[acyl-carrier-protein] C-acyltransferase (decarboxylating) (EC 2.3.1.41), no gene assigned.
- 6-methyl-3-oxo-octanoyl-ACP + H+ + NADPH <=> 6-methyl-3-hydroxy-octanoyl-ACP + NADP+ in the cytosol. 6-methyl-3-oxo-octanoyl-ACPNADP+ oxidoreductase (EC 1.1.1.100), encoded by g.239961.CDS.12 or g.239961.CDS.1129.
- 6-methyl-3-hydroxy-octanoyl-ACP => 6-methyl-trans-oct-2-enoyl-ACP + H2O in the cytosol. 6-methyl-3-hydroxy-octanoyl-ACP hydro-lyase (EC 4.2.1.59), no gene assigned.
- 6-methyl-trans-oct-2-enoyl-ACP + H+ + NADH => 6-methyl-octanoyl-ACP + NAD+ in the cytosol. 6-methyl-trans-oct-2-enoyl-ACPNAD+ oxidoreductase (A-specific) (EC 1.3.1.9), no gene assigned.
- 6-methyl-octanoyl-ACP + H+ + Malonyl-[acyl-carrier protein] => 8-methyl-3-oxo-decanoyl-ACP + acyl carrier protein + CO2 in the cytosol. 6-methyl-octanoyl-ACPmalonyl-[acyl-carrier-protein] C-acyltransferase (decarboxylating) (EC 2.3.1.41), no gene assigned.
- 8-methyl-3-oxo-decanoyl-ACP + H+ + NADPH <=> 8-methyl-3-hydroxy-decanoyl-ACP + NADP+ in the cytosol. 8-methyl-3-oxo-decanoyl-ACPNADP+ oxidoreductase (EC 1.1.1.100), encoded by g.239961.CDS.12 or g.239961.CDS.1129.
- 8-methyl-3-hydroxy-decanoyl-ACP => 8-methyl-trans-dec-2-enoyl-ACP + H2O in the cytosol. 8-methyl-3-hydroxy-decanoyl-ACP hydro-lyase (EC 4.2.1.59), no gene assigned.
- 8-methyl-trans-dec-2-enoyl-ACP + H+ + NADPH => 8-methyl-decanoyl-ACP + NADP+ in the cytosol. 8mtdec2eACP[c][e]:nad[c]P+ oxidoreductase (A-specific) (EC 1.3.1.10), no gene assigned.
- 8-methyl-decanoyl-ACP + H+ + Malonyl-[acyl-carrier protein] => 10-methyl-3-oxo-dodecanoyl-ACP + acyl carrier protein + CO2 in the cytosol. 8-methyl-decanoyl-ACPmalonyl-[acyl-carrier-protein] C-acyltransferase (decarboxylating) (EC 2.3.1.41), no gene assigned.
- 10-methyl-3-oxo-dodecanoyl-ACP + H+ + NADPH <=> 10-methyl-3-hydroxy-dodecanoyl-ACP + NADP+ in the cytosol. 10-methyl-3-oxo-dodecanoyl-ACPNADP+ oxidoreductase (EC 1.1.1.100), encoded by g.239961.CDS.1129 or g.239961.CDS.12.
- 10-methyl-3-hydroxy-dodecanoyl-ACP => 10-methyl-trans-dodec-2-enoyl-ACP + H2O in the cytosol. 10-methyl-3-hydroxy-dodecanoyl-ACP hydro-lyase (EC 4.2.1.59), no gene assigned.
- 10-methyl-trans-dodec-2-enoyl-ACP + H+ + NADPH => 10-methyl-dodecanoyl-ACP + NADP+ in the cytosol. 10mtddec2eACP[c][e]:nad[c]P+ oxidoreductase (A-specific) (EC 1.3.1.10), no gene assigned.
- 10-methyl-dodecanoyl-ACP + H+ + Malonyl-[acyl-carrier protein] => 12-methyl-3-oxo-tetra-decanoyl-ACP + acyl carrier protein + CO2 in the cytosol. 10-methyl-dodecanoyl-ACPmalonyl-[acyl-carrier-protein] C-acyltransferase (decarboxylating) (EC 2.3.1.41), no gene assigned.
- 12-methyl-3-oxo-tetra-decanoyl-ACP + H+ + NADPH <=> 12-methyl-3-hydroxy-tetra-decanoyl-ACP + NADP+ in the cytosol. 12-methyl-3-oxo-tetra-decanoyl-ACPNADP+ oxidoreductase (EC 1.1.1.100), encoded by g.239961.CDS.12 or g.239961.CDS.1129.
- 12-methyl-3-hydroxy-tetra-decanoyl-ACP => 12-methyl-trans-tetra-dec-2-enoyl-ACP + H2O in the cytosol. 12-methyl-3-hydroxy-tetra-decanoyl-ACP hydro-lyase (EC 4.2.1.59), no gene assigned.
- 12-methyl-trans-tetra-dec-2-enoyl-ACP + H+ + NADH => 12-methyl-tetra-decanoyl-ACP + NAD+ in the cytosol. 12-methyl-trans-tetra-dec-2-enoyl-ACPNAD+ oxidoreductase (A-specific) (EC 1.3.1.9), no gene assigned.
- 12-methyl-tetra-decanoyl-ACP + H+ + Malonyl-[acyl-carrier protein] => 14-methyl-3-oxo-hexa-decanoyl-ACP + acyl carrier protein + CO2 in the cytosol. 12-methyl-tetra-decanoyl-ACPmalonyl-[acyl-carrier-protein] C-acyltransferase (decarboxylating) (EC 2.3.1.41), no gene assigned.
- 14-methyl-3-oxo-hexa-decanoyl-ACP + H+ + NADPH <=> 14-methyl-3-hydroxy-hexa-decanoyl-ACP + NADP+ in the cytosol. 14-methyl-3-oxo-hexa-decanoyl-ACPNADP+ oxidoreductase (EC 1.1.1.100), encoded by g.239961.CDS.1129 or g.239961.CDS.12.
- 14-methyl-3-hydroxy-hexa-decanoyl-ACP => 14-methyl-trans-hexa-dec-2-enoyl-ACP + H2O in the cytosol. 14-methyl-3-hydroxy-hexa-decanoyl-ACP hydro-lyase (EC 4.2.1.59), no gene assigned.
- 14-methyl-trans-hexa-dec-2-enoyl-ACP + H+ + NADPH => 14-methyl-hexa-decanoyl-ACP + NADP+ in the cytosol. 14mtpalm2eACP[c][e]:nad[c]P+ oxidoreductase (A-specific) (EC 1.3.1.10), no gene assigned.
- ATP + CoA + tetradecanoate (n-C14:0) <=> AMP + Diphosphate + Tetradecanoyl-CoA (n-C14:0CoA) in the cytosol. fatty-acid--CoA ligase (tetradecanoate), encoded by g.239961.CDS.1138 or g.239961.CDS.1520 or g.239961.CDS.1068 or g.239961.CDS.697.
- ATP + CoA + Hexadecanoate (n-C16:0) => AMP + Palmitoyl-CoA (n-C16:0CoA) + Diphosphate in the cytosol. C160 Fatty Acid Activation (EC 6.2.1.3), encoded by g.239961.CDS.1520 or g.239961.CDS.1138 or g.239961.CDS.1068 or g.239961.CDS.697.
- ATP + CoA + Hexadecenoate (n-C16:1) <=> AMP + Hexadecenoyl-CoA (n-C16:1CoA) + Diphosphate in the cytosol. Fatty-Acid- Coenzyme A Ligase (Hexadecenoate), encoded by g.239961.CDS.1138 or g.239961.CDS.1068 or g.239961.CDS.1520 or g.239961.CDS.697.
- ATP + CoA + octadecanoate (n-C18:0) => AMP + Diphosphate + Stearoyl-CoA (n-C18:0CoA) in the cytosol. C180 Fatty Acid Activation (EC 6.2.1.3), encoded by g.239961.CDS.697 or g.239961.CDS.1068 or g.239961.CDS.1138 or g.239961.CDS.1520.
- ATP + CoA + octadecenoate (n-C18:1) => AMP + Octadecenoyl-CoA (n-C18:1CoA) + Diphosphate in the cytosol. C181 Fatty Acid Activation (EC 6.2.1.3), encoded by g.239961.CDS.1138 or g.239961.CDS.1520 or g.239961.CDS.1068 or g.239961.CDS.697.
- ATP + CoA + Fatty acid (Anteiso-C15:0) <=> fa4coa,Anteiso-C15:0 CoA Anteisopentadecanoyl-CoA + AMP + Diphosphate in the cytosol. fatty-acid--CoA ligase (ANTEISO15) (EC 6.2.1.3), encoded by g.239961.CDS.1068 or g.239961.CDS.1138 or g.239961.CDS.1520 or g.239961.CDS.697.
- ATP + CoA + Fatty acid (Anteiso-C17:0) <=> fa12coa,Anteiso-C17:0 CoA Anteisoheptadecanoyl-CoA + AMP + Diphosphate in the cytosol. fatty-acid--CoA ligase (ANTEISO17) (EC 6.2.1.3), encoded by g.239961.CDS.1520 or g.239961.CDS.1138 or g.239961.CDS.1068 or g.239961.CDS.697.
- ATP + CoA + Fatty acid (Iso-C14:0) <=> AMP + fa1coa,Iso-C14:0 CoA Isotetradecanoyl-CoA + Diphosphate in the cytosol. fatty-acid--CoA ligase (ISO14) (EC 6.2.1.3), encoded by g.239961.CDS.1138 or g.239961.CDS.1520 or g.239961.CDS.1068 or g.239961.CDS.697.
- ATP + CoA + Fatty acid (Iso-C15:0) <=> AMP + fa3coa,Iso-C15:0 CoA Isopentadecanoyl-CoA + Diphosphate in the cytosol. fatty-acid--CoA ligase (ISO15) (EC 6.2.1.3), encoded by g.239961.CDS.1138 or g.239961.CDS.1068 or g.239961.CDS.1520 or g.239961.CDS.697.
- ATP + CoA + Fatty acid (iso-C16:0) <=> AMP + fa6coa,Iso-C16:0 CoA Isohexadecanoyl-CoA + Diphosphate in the cytosol. fatty-acid--CoA ligase (ISO16) (EC 6.2.1.3), encoded by g.239961.CDS.1068 or g.239961.CDS.1138 or g.239961.CDS.1520 or g.239961.CDS.697.
- ATP + CoA + Fatty acid (Iso-C17:0) <=> AMP + fa11coa, Iso-C17:0 CoA Isoheptadecanoyl-CoA + Diphosphate in the cytosol. fatty-acid--CoA ligase (ISO17) (EC 6.2.1.3), encoded by g.239961.CDS.1138 or g.239961.CDS.1068 or g.239961.CDS.1520 or g.239961.CDS.697.
- Acetoacetyl-CoA + H+ + NADH <=> (S)-3-hydroxybutanoyl-CoA(4-) + NAD+ in the cytosol. 3-hydroxyacyl-CoA dehydrogenase (acetoacetyl-CoA) (EC 1.1.1.35), encoded by (unknown gene and g.239961.CDS.1026) or g.239961.CDS.1026.
- 3-Oxohexanoyl-CoA + H+ + NADH <=> (S)-3-Hydroxyhexanoyl-CoA + NAD+ in the cytosol. 3-hydroxyacyl-CoA dehydrogenase (3-oxohexanoyl-CoA) (EC 1.1.1.35), encoded by (g.239961.CDS.1026 and unknown gene) or g.239961.CDS.1026.
- 3-Oxooctanoyl-CoA + H+ + NADH <=> (S)-3-Hydroxyoctanoyl-CoA + NAD+ in the cytosol. 3-hydroxyacyl-CoA dehydrogenase (3-oxooctanoyl-CoA) (EC 1.1.1.35), encoded by (unknown gene and g.239961.CDS.1026) or g.239961.CDS.1026.
- 3-Oxodecanoyl-CoA + H+ + NADH <=> (S)-3-Hydroxydecanoyl-CoA + NAD+ in the cytosol. 3-hydroxyacyl-CoA dehydrogenase (3-oxodecanoyl-CoA) (EC 1.1.1.35), encoded by (unknown gene and g.239961.CDS.1026) or g.239961.CDS.1026.
- 3-Oxododecanoyl-CoA + H+ + NADH <=> (S)-3-Hydroxydodecanoyl-CoA + NAD+ in the cytosol. 3-hydroxyacyl-CoA dehydrogenase (3-oxododecanoyl-CoA) (EC 1.1.1.35), encoded by (unknown gene and g.239961.CDS.1026) or g.239961.CDS.1026.
- 3-Oxotetradecanoyl-CoA + H+ + NADH <=> (S)-3-Hydroxytetradecanoyl-CoA + NAD+ in the cytosol. 3-hydroxyacyl-CoA dehydrogenase (3-oxotetradecanoyl-CoA) (EC 1.1.1.35), encoded by (g.239961.CDS.1026 and unknown gene) or g.239961.CDS.1026.
- 3-oxopalmitoyl-CoA(4-) + H+ + NADH <=> (S)-3-Hydroxyhexadecanoyl-CoA + NAD+ in the cytosol. 3-hydroxyacyl-CoA dehydrogenase (3-oxohexadecanoyl-CoA) (EC 1.1.1.35), encoded by (g.239961.CDS.1026 and unknown gene) or g.239961.CDS.1026.
- (2S,3S)-3-hydroxy-2-methylbutanoyl-CoA(4-) + NAD+ <=> 2-methylacetoacetyl-CoA(4-) + H+ + NADH in the cytosol. 3-hydroxyacyl-CoA dehydrogenase (2-Methylacetoacetyl-CoA) (EC 1.1.1.35), encoded by (unknown gene and g.239961.CDS.1026) or g.239961.CDS.1026.
- (3S)-3-Hydroxyadipyl-CoA + NAD+ => H+ + NADH + 3-Oxoadipyl-CoA in the cytosol. 3-hydroxyadipyl-CoA dehydrogenase (NADH) (EC 1.1.1.35), encoded by (g.239961.CDS.1026 and unknown gene) or g.239961.CDS.1026.